Cardiolipin Biosynthesis CL(20:3(11Z,14Z,17Z)/20:2(11Z,14Z)/16:0/14:0) (SMP0329788)

Organism: Mus musculus
Category: Metabolite Pathway / Metabolic

Description:
Cardiolipin (CL) is an important component of the inner mitochondrial membrane where it constitutes about 20% of the total lipid composition. It is essential for the optimal function of numerous enzymes that are involved in mitochondrial energy metabolism (Wikipedia). Cardiolipin biosynthesis occurs mainly in the mitochondria, but there also exists an alternative synthesis route for CDP-diacylglycerol that takes place in the endoplasmic reticulum. This second route may supplement this pathway. All membrane-localized enzymes are coloured dark green in the image. First, dihydroxyacetone phosphate (or glycerone phosphate) from glycolysis is used by the cytosolic enzyme glycerol-3-phosphate dehydrogenase [NAD(+)] to synthesize sn-glycerol 3-phosphate. Second, the mitochondrial outer membrane enzyme glycerol-3-phosphate acyltransferase esterifies an acyl-group to the sn-1 position of sn-glycerol 3-phosphate to form 1-acyl-sn-glycerol 3-phosphate (lysophosphatidic acid or LPA). Third, the enzyme 1-acyl-sn-glycerol-3-phosphate acyltransferase converts LPA into phosphatidic acid (PA or 1,2-diacyl-sn-glycerol 3-phosphate) by esterifying an acyl-group to the sn-2 position of the glycerol backbone. PA is then transferred to the inner mitochondrial membrane to continue cardiolipin synthesis. Fourth, magnesium-dependent phosphatidate cytidylyltransferase catalyzes the conversion of PA into CDP-diacylglycerol. Fifth, CDP-diacylglycerol--glycerol-3-phosphate 3-phosphatidyltransferase synthesizes phosphatidylglycerophosphate (PGP). Sixth, phosphatidylglycerophosphatase and protein-tyrosine phosphatase dephosphorylates PGP to form phosphatidylglycerol (PG). Last, cardiolipin synthase catalyzes the synthesis of cardiolipin by transferring a phosphatidyl group from a second CDP-diacylglycerol to PG. It requires a divalent metal cation cofactor.

Proteins:
Glycerol-3-phosphate dehydrogenase [NAD(+)], cytoplasmic (Gpd1, P13707); Glycerol-3-phosphate dehydrogenase [NAD(+)], cytoplasmic (Gpd1, Q5DTS5); 1-Acyl-sn-glycerol-3-phosphate acyltransferase epsilon (Agpat5, Q9D1E8); 1-acyl-sn-glycerol-3-phosphate acyltransferase epsilon (Agpat5, Q8CGN6); Phosphatidate cytidylyltransferase 2 (Cds2, Q99L43); Phosphatidate cytidylyltransferase 2 (Cds2, Q6NSU1); CDP-diacylglycerol--glycerol-3-phosphate 3-phosphatidyltransferase, mitochondrial (Pgs1, Q8BHF7); CDP-diacylglycerol--glycerol-3-phosphate 3-phosphatidyltransferase, mitochondrial (Pgs1, Q8R4R7); Phosphatidylglycerophosphatase and protein-tyrosine phosphatase 1 (Ptpmt1, Q66GT5); Phosphatidylglycerophosphatase and protein-tyrosine phosphatase 1 (Ptpmt1, Q9D622); Glycerol-3-phosphate acyltransferase; Cardiolipin synthase

Genes in the diagram:
Gpam, Crls1

Metabolites:
CDP-DG(16:0/14:0); Coenzyme A; Cytidine monophosphate; Cytidine triphosphate; Dihydroxyacetone phosphate; Eicosadienoyl-CoA; Eicosatrienoyl-CoA; Glycerol 3-phosphate; Hydrogen Ion; NAD; NADH; PG(16:0/16:0); Phosphate; Pyrophosphate; Water

Reactions among these elements:
1. Dihydroxyacetone phosphate + NADH => Glycerol 3-phosphate + NAD; enzyme: Glycerol-3-phosphate dehydrogenase [NAD(+)], cytoplasmic (Gpd1)

References:
PMID 3027100, PMID 3755721, PMID 3015943, PMID 1721057, PMID 16682971, PMID 16141072